GCF_020709455.1 (pascalaldo/bigg_models_data): Methionine Metabolism
Organism: an organism or community that the file does not name
20 reactions and 24 genes.
The model file names no subsystems; reactions are grouped by the subsystem or pathway that their identifiers have in BiGG, VMH, KEGG or MetaCyc, so a group may be only a fragment of its pathway.

- Acetyl-CoA + L-Homoserine => O Acetyl L homoserine + CoA in the cytosol. Homoserine O trans acetylase (EC 2.3.1.31), encoded by CLOINNGCF_020709455_15845 or CLOINNGCF_020709455_16270.
- O Acetyl L homoserine + Methanethiol => Acetate + H+ + L-Methionine in the cytosol. O acetylhomoserine  thiol  lyase (EC 2.5.1.49), encoded by CLOINNGCF_020709455_15460 and CLOINNGCF_020709455_16265.
- ATP + H2O + L-Methionine => S-Adenosyl-L-methionine + Phosphate + Diphosphate in the cytosol. Methionine adenosyltransferase (EC 2.5.1.6), encoded by CLOINNGCF_020709455_07045 or CLOINNGCF_020709455_19110.
- S-Adenosyl-L-methionine + Cytosine <=> 5-Methylcytosine + S-Adenosyl-L-homocysteine + H+ in the cytosol. Cytosine 5 methyltransferase (EC 2.1.1.37), encoded by CLOINNGCF_020709455_09000.
- S-Adenosyl-L-homocysteine + H2O => Adenine + S-Ribosyl-L-homocysteine in the cytosol. S-adenosylhomocysteine nucleosidase (EC 3.2.2.9), encoded by CLOINNGCF_020709455_00355 or CLOINNGCF_020709455_16975.
- S-Ribosyl-L-homocysteine => 4,5-dihydroxy-2,3-pentanedione + L-Homocysteine in the cytosol. S-ribosylhomocysteine cleavage enzyme (EC 4.4.1.21), encoded by CLOINNGCF_020709455_19955.
- 4,5-dihydroxy-2,3-pentanedione => (2R,4S)-2-methyl-2,4-dihydroxydihydrofuran-3-one in the cytosol. 4,5-dihydroxy-2,3-pentanedione cyclization (spontaneous), spontaneous (no gene).
- H2O + (2R,4S)-2-methyl-2,4-dihydroxydihydrofuran-3-one => (2R,4S)-2-methyl-2,3,3,4-tetrahydroxytetrahydrofuran in the cytosol. (2R,4S)-2-methyl-2,3,3,4-tetrahydroxytetrahydrofuran synthesis (spontaneous), spontaneous (no gene).
- S-Adenosyl-L-homocysteine + H2O <=> Adenosine + L-Homocysteine in the cytosol. Adenosylhomocysteinase (EC 3.3.1.1), encoded by CLOINNGCF_020709455_16975.
- S-Adenosyl-L-methionine + L-Homocysteine => S-Adenosyl-L-homocysteine + H+ + L-Methionine in the cytosol. Homocysteine S-methyltransferase (EC 2.1.1.10), encoded by CLOINNGCF_020709455_08495 or CLOINNGCF_020709455_12845.
- Hydrogen peroxide + L-Methionine => H2O + L-Methionine Sulfoxide in the cytosol. Methionine oxidation (spontaneous), spontaneous (no gene).
- L-Methionine Sulfoxide + Reduced thioredoxin => H2O + L-Methionine + Oxidized thioredoxin in the cytosol. L-methionine-S-oxide reductase (EC 1.8.4.13, 1.8.4.14), encoded by CLOINNGCF_020709455_05590 or CLOINNGCF_020709455_16540 or CLOINNGCF_020709455_17445 or CLOINNGCF_020709455_18850 or (CLOINNGCF_020709455_05590 and CLOINNGCF_020709455_17445) or (CLOINNGCF_020709455_16540 and CLOINNGCF_020709455_18040) or (CLOINNGCF_020709455_17445 and CLOINNGCF_020709455_18040) or (CLOINNGCF_020709455_17445 and CLOINNGCF_020709455_18850).
- Hydrogen peroxide + L-Methionine => H2O + L-methionine-R-sulfoxide in the cytosol. Methionine oxidation 2 (spontaneous), spontaneous (no gene).
- L-methionine-R-sulfoxide + Reduced thioredoxin => H2O + L-Methionine + Oxidized thioredoxin in the cytosol. L-methionine-R-sulfoxide reductase (EC 1.8.4.14), encoded by CLOINNGCF_020709455_05590 or CLOINNGCF_020709455_16540 or CLOINNGCF_020709455_17445 or CLOINNGCF_020709455_18850 or (CLOINNGCF_020709455_16540 and CLOINNGCF_020709455_18040) or (CLOINNGCF_020709455_17445 and CLOINNGCF_020709455_18040).
- 5-Methyltetrahydrofolate + L-Homocysteine => H+ + L-Methionine + 5,6,7,8-Tetrahydrofolate in the cytosol. Methionine synthase (EC 2.1.1.13), encoded by CLOINNGCF_020709455_08490 or CLOINNGCF_020709455_08495 or CLOINNGCF_020709455_17200.
- Hydrogen sulfide + O-Succinyl-L-homoserine <=> H+ + L-Homocysteine + Succinate in the cytosol. O-succinylhomoserine lyase (H2S) (EC 2.5.1.-, 2.5.1.48), encoded by CLOINNGCF_020709455_15845.
- O Acetyl L homoserine + Hydrogen sulfide => Acetate + H+ + L-Homocysteine in the cytosol. O acetylhomoserine  thiol  lyase (EC 2.5.1.49), encoded by CLOINNGCF_020709455_15845 or CLOINNGCF_020709455_16265.
- L-Homoserine + Succinyl-CoA => CoA + O-Succinyl-L-homoserine in the cytosol. Homoserine O-succinyltransferase (EC 2.3.1.46), encoded by CLOINNGCF_020709455_16270.
- L-Cysteine + O-Succinyl-L-homoserine => L-Cystathionine + H+ + Succinate in the cytosol. O-succinylhomoserine lyase (L-cysteine) (EC 2.5.1.48), encoded by CLOINNGCF_020709455_15845 or CLOINNGCF_020709455_16265.
- L-Cystathionine + H2O => L-Homocysteine + Ammonium + Pyruvate in the cytosol. Cystathionine b-lyase (EC 4.4.1.8), encoded by CLOINNGCF_020709455_03950 or CLOINNGCF_020709455_09935 or CLOINNGCF_020709455_12790 or CLOINNGCF_020709455_17405 or CLOINNGCF_020709455_19065.

Genes: CLOINNGCF_020709455_00355, CLOINNGCF_020709455_16975, CLOINNGCF_020709455_15460, CLOINNGCF_020709455_16265, CLOINNGCF_020709455_15845, CLOINNGCF_020709455_03950, CLOINNGCF_020709455_09935, CLOINNGCF_020709455_12790, CLOINNGCF_020709455_17405, CLOINNGCF_020709455_19065, CLOINNGCF_020709455_09000, CLOINNGCF_020709455_08495, CLOINNGCF_020709455_12845, CLOINNGCF_020709455_16270, CLOINNGCF_020709455_07045, CLOINNGCF_020709455_19110, CLOINNGCF_020709455_08490, CLOINNGCF_020709455_17200, CLOINNGCF_020709455_05590, CLOINNGCF_020709455_16540, CLOINNGCF_020709455_17445, CLOINNGCF_020709455_18850, CLOINNGCF_020709455_18040, CLOINNGCF_020709455_19955